iPC815 (BioModels BIOMD0000001082): Transport reactions (part 2 of 5)
Organism: an unnamed organism
622 reactions and 226 genes.
The model assigns no subsystems; reactions are grouped by the KEGG pathway of their KEGG reaction, so a group may be only a fragment of its pathway.

113. Ornithine transport via diffusion (extracellular to periplasm) (ORNtex)
   Ornithine [extracellular space] ⇌ Ornithine [periplasm]
   Genes: ompC [YPO1222]

114. 2-Acyl-sn-glycero-3-phosphatidate (n-C18:0) transporter via facilitated diffusion (periplasm) (2AGPA180tipp)
   2-octadecanoyl-sn-glycerol 3-phosphate [periplasm] → 2-octadecanoyl-sn-glycerol 3-phosphate [cytosol]
   Genes: ygeD [YPO0792]

115. L-arabinose transport via diffusion (extracellular to periplasm) (ARBtex)
   L-Arabinose [extracellular space] ⇌ L-Arabinose [periplasm]
   Genes: ompC [YPO1222]

116. L-arabinose transport via ABC system (periplasm) (ARBabcpp), EC 3.6.3.17
   L-Arabinose [periplasm] + ATP [cytosol] + H2O [cytosol] → ADP [cytosol] + L-Arabinose [cytosol] + H+ [cytosol] + Phosphate [cytosol]
   Genes: araF [YPO2255] and araG [YPO2256] and araH [YPO2257]

117. 2-Acyl-sn-glycero-3-phosphatidate (n-C18:1) transporter via facilitated diffusion (periplasm) (2AGPA181tipp)
   2-octadec-11-enoyl-sn-glycerol 3-phosphate [periplasm] → 2-octadec-11-enoyl-sn-glycerol 3-phosphate [cytosol]
   Genes: ygeD [YPO0792]

118. 2-Acyl-sn-glycero-3-phosphoethanolamine (n-C12:0) transporter via facilitated diffusion (periplasm) (2AGPE120tipp)
   2-Acyl-sn-glycero-3-phosphoethanolamine (n-C12:0) [periplasm] → 2-Acyl-sn-glycero-3-phosphoethanolamine (n-C12:0) [cytosol]
   Genes: ygeD [YPO0792]

119. Alpha-ketoglutarate transport via diffusion (extracellular to periplasm) (AKGtex)
   2-Oxoglutarate [extracellular space] ⇌ 2-Oxoglutarate [periplasm]
   Genes: ompC [YPO1222]

120. 2-oxoglutarate reversible transport via symport (periplasm) (AKGt2rpp)
   2-Oxoglutarate [periplasm] + H+ [periplasm] ⇌ 2-Oxoglutarate [cytosol] + H+ [cytosol]

121. L-ascorbate transport via diffusion (extracellular to periplasm) (ASCBtex)
   L-Ascorbate [extracellular space] ⇌ L-Ascorbate [periplasm]
   Genes: ompC [YPO1222]

122. L-ascorbate transport via PEP:Pyr PTS (periplasm) (ASCBptspp)
   L-Ascorbate [periplasm] + Phosphoenolpyruvate [cytosol] → L-ascorbate-6-phosphate [cytosol] + Pyruvate [cytosol]

123. 2-Acyl-sn-glycero-3-phosphoethanolamine (n-C14:0) transporter via facilitated diffusion (periplasm) (2AGPE140tipp)
   2-Acyl-sn-glycero-3-phosphoethanolamine (n-C14:0) [periplasm] → 2-Acyl-sn-glycero-3-phosphoethanolamine (n-C14:0) [cytosol]
   Genes: ygeD [YPO0792]

124. D-alanyl-D-alanine (DalaDala) transport via diffusion (extracellular to periplasm) (ALAALAtex)
   D-Alanyl-D-alanine [extracellular space] ⇌ D-Alanyl-D-alanine [periplasm]
   Genes: ompC [YPO1222]

125. D-alanyl-D-alanine (DalaDala) transport via ABC system (periplasm) (ALAALAabcpp)
   D-Alanyl-D-alanine [periplasm] + ATP [cytosol] + H2O [cytosol] → ADP [cytosol] + D-Alanyl-D-alanine [cytosol] + H+ [cytosol] + Phosphate [cytosol]
   Genes: dppA [YPO4003] and dppB [YPO4002] and dppC [YPO4001] and dppD [YPO4000] and dppF [YPO3999]

126. L-asparagine transport via diffusion (extracellular to periplasm) (ASNtex)
   L-Asparagine [extracellular space] ⇌ L-Asparagine [periplasm]
   Genes: ompC [YPO1222]

127. L-asparagine reversible transport via proton symport (periplasm) (ASNt2rpp)
   L-Asparagine [periplasm] + H+ [periplasm] ⇌ L-Asparagine [cytosol] + H+ [cytosol]

128. 2-Acyl-sn-glycero-3-phosphoethanolamine (n-C14:1) transporter via facilitated diffusion (periplasm) (2AGPE141tipp)
   2-Acyl-sn-glycero-3-phosphoethanolamine (n-C14:1) [periplasm] → 2-Acyl-sn-glycero-3-phosphoethanolamine (n-C14:1) [cytosol]
   Genes: ygeD [YPO0792]

129. Arsenite efflux via ATP hydrolysis (periplasm) (ASO3t8pp), EC 3.6.3.16
   Arsenite [cytosol] + ATP [cytosol] + H2O [cytosol] → ADP [cytosol] + Arsenite [periplasm] + H+ [cytosol] + Phosphate [cytosol]
   Genes: arsB [YPO3347]

130. Arsenite transport via diffusion (extracellular to periplasm) (ASO3tex)
   Arsenite [extracellular space] ⇌ Arsenite [periplasm]
   Genes: ompC [YPO1222]

131. L-alanine transport via diffusion (extracellular to periplasm) (ALAtex)
   L-Alanine [extracellular space] ⇌ L-Alanine [periplasm]
   Genes: ompC [YPO1222]

132. L-alanine transport in via proton symport (periplasm) (ALAt2pp)
   L-Alanine [periplasm] + H+ [periplasm] → L-Alanine [cytosol] + H+ [cytosol]
   Genes: YPO3854

133. Allose transport via diffusion (extracellular to periplasm) (ALLtex)
   D-Allose [extracellular space] ⇌ D-Allose [periplasm]
   Genes: ompC [YPO1222]

134. D-allose transport via ABC system (periplasm) (ALLabcpp)
   D-Allose [periplasm] + ATP [cytosol] + H2O [cytosol] → ADP [cytosol] + D-Allose [cytosol] + H+ [cytosol] + Phosphate [cytosol]

135. 2-Acyl-sn-glycero-3-phosphoethanolamine (n-C16:0) transporter via facilitated diffusion (periplasm) (2AGPE160tipp)
   2-Acyl-sn-glycero-3-phosphoethanolamine (n-C16:0) [periplasm] → 2-Acyl-sn-glycero-3-phosphoethanolamine (n-C16:0) [cytosol]
   Genes: ygeD [YPO0792]

136. Allantoin transport via diffusion (extracellular to periplasm) (ALLTNtex)
   Allantoin [extracellular space] ⇌ Allantoin [periplasm]
   Genes: ompC [YPO1222]

137. Allantoin transport in via proton symport (periplasm) (ALLTNt2rpp)
   Allantoin [periplasm] + H+ [periplasm] ⇌ Allantoin [cytosol] + H+ [cytosol]
   Genes: YPO1083

138. 2-Acyl-sn-glycero-3-phosphoethanolamine (n-C16:1) transporter via facilitated diffusion (periplasm) (2AGPE161tipp)
   2-Acyl-sn-glycero-3-phosphoethanolamine (n-C16:1) [periplasm] → 2-Acyl-sn-glycero-3-phosphoethanolamine (n-C16:1) [cytosol]
   Genes: ygeD [YPO0792]

139. L-aspartate transport via diffusion (extracellular to periplasm) (ASPtex)
   L-Aspartate [extracellular space] ⇌ L-Aspartate [periplasm]
   Genes: ompC [YPO1222]

140. L-aspartate transport via ABC system (periplasm) (ASPabcpp), EC 3.6.3.21
   L-Aspartate [periplasm] + ATP [cytosol] + H2O [cytosol] → ADP [cytosol] + L-Aspartate [cytosol] + H+ [cytosol] + Phosphate [cytosol]
   Genes: glnH [YPO2615] and gltJ [YPO2614] and gltK [YPO2613] and gltL [YPO2612]

141. Aspartate transport via proton symport (2 H) (periplasm) (ASPt2_2pp)
   L-Aspartate [periplasm] + 2 H+ [periplasm] → L-Aspartate [cytosol] + 2 H+ [cytosol]
   Genes: dctA [YPO3992]

142. L-asparate transport via proton symport (3 H) (periplasm) (ASPt2_3pp)
   L-Aspartate [periplasm] + 3 H+ [periplasm] → L-Aspartate [cytosol] + 3 H+ [cytosol]
   Genes: dcuA [YPO0347]

143. L-aspartate transport in via proton symport (periplasm) (ASPt2pp)
   L-Aspartate [periplasm] + H+ [periplasm] → L-Aspartate [cytosol] + H+ [cytosol]
   Genes: gltP [YPO0254]

144. 2-Acyl-sn-glycero-3-phosphoethanolamine (n-C18:0) transporter via facilitated diffusion (periplasm) (2AGPE180tipp)
   2-Acyl-sn-glycero-3-phosphoethanolamine (n-C18:0) [periplasm] → 2-Acyl-sn-glycero-3-phosphoethanolamine (n-C18:0) [cytosol]
   Genes: ygeD [YPO0792]

145. Core oligosaccharide lipid A transport via ABC system (periplasm) (COLIPAabcpp)
   ATP [cytosol] + Core oligosaccharide lipid A [cytosol] + H2O [cytosol] → ADP [cytosol] + Core oligosaccharide lipid A [periplasm] + H+ [cytosol] + Phosphate [cytosol]
   Genes: msbA [YPO1395]

146. Core oligosaccharide lipid A transport via vector (periplasm to extracellular) (COLIPAtex)
   Core oligosaccharide lipid A [periplasm] → Core oligosaccharide lipid A [extracellular space]

147. ATP synthase (four protons for one ATP) (periplasm) (ATPS4rpp), EC 3.6.3.14
   ADP [cytosol] + 4 H+ [periplasm] + Phosphate [cytosol] ⇌ ATP [cytosol] + H2O [cytosol] + 3 H+ [cytosol]
   Genes: ((atpF [YPO4125] and atpE [YPO4126] and atpB [YPO4127]) and (atpC [YPO4120] and atpD [YPO4121] and atpG [YPO4122] and atpA [YPO4123] and atpH [YPO4124])) or ((atpF [YPO4125] and atpE [YPO4126] and atpB [YPO4127]) and (atpC [YPO4120] and atpD [YPO4121] and atpG [YPO4122] and atpA [YPO4123] and atpH [YPO4124]) and atpI [YPO4128])

148. 2-Acyl-sn-glycero-3-phosphoethanolamine (n-C18:1) transporter via facilitated diffusion (periplasm) (2AGPE181tipp)
   2-Acyl-sn-glycero-3-phosphoethanolamine (n-C18:1) [periplasm] → 2-Acyl-sn-glycero-3-phosphoethanolamine (n-C18:1) [cytosol]
   Genes: ygeD [YPO0792]

149. Beta-alanine transport via diffusion (extracellular to periplasm) (BALAtex)
   Beta-Alanine [extracellular space] ⇌ Beta-Alanine [periplasm]
   Genes: ompC [YPO1222]

150. Beta-alanine transport in via proton symport (periplasm) (BALAt2pp)
   Beta-Alanine [periplasm] + H+ [periplasm] → Beta-Alanine [cytosol] + H+ [cytosol]
   Genes: YPO3854

151. Coprogen transport via ton system (extracellular) (CPGNtonex)
   Coprogen [extracellular space] + H+ [periplasm] → Coprogen [periplasm] + H+ [cytosol]
   Genes: tonB [YPO2193] and YPO0683 and YPO0682

152. Coprogen transport via ABC system (periplasm) (CPGNabcpp)
   ATP [cytosol] + Coprogen [periplasm] + H2O [cytosol] → ADP [cytosol] + Coprogen [cytosol] + H+ [cytosol] + Phosphate [cytosol]

153. D-carnitine transport via ABC system (periplasm) (CRNDabcpp)
   ATP [cytosol] + D-Carnitine [periplasm] + H2O [cytosol] → ADP [cytosol] + D-Carnitine [cytosol] + H+ [cytosol] + Phosphate [cytosol]
   Genes: proV [YPO2647] and proW [YPO2646] and proX [YPO2645]

154. D-carnitine outward transport (H+ antiport) (CRNDt2rpp)
   D-Carnitine [periplasm] + H+ [periplasm] ⇌ D-Carnitine [cytosol] + H+ [cytosol]
   Genes: YPO0465

155. Butanesulfonate transport via diffusion (extracellular to periplasm) (BUTSO3tex)
   Butanesulfonate [extracellular space] ⇌ Butanesulfonate [periplasm]
   Genes: ompC [YPO1222]

156. Butanesulfonate transport via ABC system (periplasm) (BUTSO3abcpp)
   ATP [cytosol] + Butanesulfonate [periplasm] + H2O [cytosol] → ADP [cytosol] + Butanesulfonate [cytosol] + H+ [cytosol] + Phosphate [cytosol]
   Genes: ssuA [YPO3624] and ssuB [YPO3627] and ssuC [YPO3626]

157. Butyrate transport via diffusion (extracellular to periplasm) (BUTtex)
   Butyrate (n-C4:0) [extracellular space] ⇌ Butyrate (n-C4:0) [periplasm]
   Genes: ompC [YPO1222]

158. Butyrate transport via proton symport, reversible (periplasm) (BUTt2rpp)
   Butyrate (n-C4:0) [periplasm] + H+ [periplasm] ⇌ Butyrate (n-C4:0) [cytosol] + H+ [cytosol]

159. L-carnitine transport via diffusion (extracellular to periplasm) (CRNtex)
   L-Carnitine [extracellular space] ⇌ L-Carnitine [periplasm]
   Genes: ompC [YPO1222]

160. L-carnitine transport via ABC system (periplasm) (CRNabcpp)
   ATP [cytosol] + L-Carnitine [periplasm] + H2O [cytosol] → ADP [cytosol] + L-Carnitine [cytosol] + H+ [cytosol] + Phosphate [cytosol]
   Genes: proV [YPO2647] and proW [YPO2646] and proX [YPO2645]

161. L-carnitine outward transport (H+ antiport) (CRNt2rpp)
   L-Carnitine [periplasm] + H+ [periplasm] ⇌ L-Carnitine [cytosol] + H+ [cytosol]
   Genes: YPO0465

162. Calcium (Ca+2) transport out via proton antiport (periplasm) (CA2t3pp)
   Calcium [cytosol] + H+ [periplasm] → Calcium [periplasm] + H+ [cytosol]
   Genes: chaA [YPO1958]

163. Calcium (Ca+2) transport via diffusion (extracellular to periplasm) (CA2tex), EC 3.6.3.8
   Calcium [extracellular space] ⇌ Calcium [periplasm]
   Genes: ompC [YPO1222]

164. Calcium / sodium antiporter (1:1) (CAt6pp)
   Calcium [cytosol] + Sodium [periplasm] ⇌ Calcium [periplasm] + Sodium [cytosol]
   Genes: yrbG [YPO3576]

165. Cytosine transport via diffusion (extracellular to periplasm) (CSNtex)
   Cytosine [extracellular space] ⇌ Cytosine [periplasm]
   Genes: ompC [YPO1222]

166. Cytosine transport in via proton symport (periplasm) (CSNt2pp)
   Cytosine [periplasm] + H+ [periplasm] → Cytosine [cytosol] + H+ [cytosol]

167. Crotonobetaine transport via ABC system (periplasm) (CTBTabcpp)
   ATP [cytosol] + Crotonobetaine [periplasm] + H2O [cytosol] → ADP [cytosol] + Crotonobetaine [cytosol] + H+ [cytosol] + Phosphate [cytosol]
   Genes: proV [YPO2647] and proW [YPO2646] and proX [YPO2645]

168. Cronobetaine outward transport (H+ antiport) (CTBTt2rpp)
   Crotonobetaine [periplasm] + H+ [periplasm] ⇌ Crotonobetaine [cytosol] + H+ [cytosol]
   Genes: YPO0465

169. Copper (Cu +1) ABC transporter (periplasm) (CU1abcpp), EC 3.6.3.54
   ATP [cytosol] + Cu+ [cytosol] + H2O [cytosol] → ADP [cytosol] + Cu+ [periplasm] + H+ [cytosol] + Phosphate [cytosol]
   Genes: zntA [YPO3820]

170. Copper (Cu+1) transport via diffusion (extracellular to periplasm) (CUtex)
   Cu+ [extracellular space] ⇌ Cu+ [periplasm]
   Genes: ompC [YPO1222]

171. Cobinamide transport via ton system (extermal) (CBItonex)
   Cobinamide [extracellular space] + H+ [periplasm] → Cobinamide [periplasm] + H+ [cytosol]

172. Cobinamide transport via ABC system (uptake, periplasm) (CBIuabcpp), EC 3.6.3.33
   ATP [cytosol] + Cobinamide [periplasm] + H2O [cytosol] → ADP [cytosol] + Cobinamide [cytosol] + H+ [cytosol] + Phosphate [cytosol]
   Genes: btuC [YPO2425] and btuD [YPO2423] and btuF [YPO3385]

173. Cob(1)alamin transport via ton system (extermal) (CBL1tonex)
   Cob(I)alamin [extracellular space] + H+ [periplasm] → Cob(I)alamin [periplasm] + H+ [cytosol]

174. Cob(1)alamin transport via ABC system (periplasm) (CBL1abcpp), EC 3.6.3.33
   ATP [cytosol] + Cob(I)alamin [periplasm] + H2O [cytosol] → ADP [cytosol] + Cob(I)alamin [cytosol] + H+ [cytosol] + Phosphate [cytosol]
   Genes: btuC [YPO2425] and btuD [YPO2423] and btuF [YPO3385]

175. Copper (Cu+2) ABC transporter (periplasm) (CU2abcpp), EC 3.6.3.4
   ATP [cytosol] + Copper [cytosol] + H2O [cytosol] → ADP [cytosol] + Copper [periplasm] + H+ [cytosol] + Phosphate [cytosol]
   Genes: zntA [YPO3820]

176. Copper (Cu+2) transport via diffusion (extracellular to periplasm) (CU2tex)
   Copper [extracellular space] ⇌ Copper [periplasm]
   Genes: ompC [YPO1222]

177. Cadmium (Cd+2) ABC transporter (periplasm) (CD2abcpp), EC 3.6.3.46, 3.6.3.3
   ATP [cytosol] + Cadmium [cytosol] + H2O [cytosol] → ADP [cytosol] + Cadmium [periplasm] + H+ [cytosol] + Phosphate [cytosol]
   Genes: zntA [YPO3820]

178. Cadmium (Cd+2) transport via diffusion (extracellular to periplasm) (CD2tex)
   Cadmium [extracellular space] ⇌ Cadmium [periplasm]
   Genes: ompC [YPO1222]

179. Cyanide transport via diffusion (extracellular to periplasm) (CYANtex)
   Hydrogen cyanide [extracellular space] ⇌ Hydrogen cyanide [periplasm]
   Genes: ompC [YPO1222]

180. Cyanate transport via diffusion (extracellular to periplasm) (CYNTtex)
   Cyanate [extracellular space] ⇌ Cyanate [periplasm]
   Genes: ompC [YPO1222]

181. Cyanate transport via proton symport (periplasm) (CYNTt2pp)
   Cyanate [periplasm] + H+ [periplasm] → Cyanate [cytosol] + H+ [cytosol]

182. Cadmium (Cd+2) transport out via proton antiport (periplasm) (CD2t3pp)
   Cadmium [cytosol] + H+ [periplasm] → Cadmium [periplasm] + H+ [cytosol]
   Genes: YPO1129

183. D-cysteine transport via diffusion (extracellular to periplasm) (CYSDtex)
   D-Cysteine [extracellular space] ⇌ D-Cysteine [periplasm]
   Genes: ompC [YPO1222]

184. D-cysteine uptake via ABC system (periplasm) (CYSDabcpp)
   ATP [cytosol] + D-Cysteine [periplasm] + H2O [cytosol] → ADP [cytosol] + D-Cysteine [cytosol] + H+ [cytosol] + Phosphate [cytosol]

185. L-cysteine transport via diffusion (extracellular to periplasm) (CYStex)
   L-Cysteine [extracellular space] ⇌ L-Cysteine [periplasm]
   Genes: ompC [YPO1222]

186. L-cysteine uptake via ABC system (periplasm) (CYSabcpp), EC 3.6.3.21
   ATP [cytosol] + L-Cysteine [periplasm] + H2O [cytosol] → ADP [cytosol] + L-Cysteine [cytosol] + H+ [cytosol] + Phosphate [cytosol]

187. L-cysteine export via ABC system (cytoplasm to periplasm) (CYSabc2pp), EC 3.6.3.21
   ATP [cytosol] + L-Cysteine [cytosol] + H2O [cytosol] → ADP [cytosol] + L-Cysteine [periplasm] + H+ [cytosol] + Phosphate [cytosol]

188. L-cysteine export via facilitated transport (CYStpp)
   L-Cysteine [cytosol] → L-Cysteine [periplasm]
   Genes: YPO0181

189. Cytochrome oxidase bd (ubiquinol-8: 2 protons) (periplasm) (CYTBDpp)
   2 H+ [cytosol] + 0.5 O2 [cytosol] + Ubiquinol-8 [cytosol] → H2O [cytosol] + 2 H+ [periplasm] + Ubiquinone-8 [cytosol]
   Genes: cydA [YPO1117] and cydB [YPO1118]

190. Cytochrome oxidase bo3 (ubiquinol-8: 4 protons) (periplasm) (CYTBO3_4pp)
   4 H+ [cytosol] + 0.5 O2 [cytosol] + Ubiquinol-8 [cytosol] → H2O [cytosol] + 4 H+ [periplasm] + Ubiquinone-8 [cytosol]
   Genes: cyoD [YPO3167] and cyoC [YPO3166] and cyoB [YPO3165] and cyoA [YPO3164]

191. L-Cysteinylglycine transport via diffusion (extracellular to periplasm) (CGLYtex)
   Cys Gly [extracellular space] ⇌ Cys Gly [periplasm]
   Genes: ompC [YPO1222]

192. L-Cysteinylglycine (Cys-Gly) transport via ABC system (periplasm) (CGLYabcpp)
   ATP [cytosol] + Cys Gly [periplasm] + H2O [cytosol] → ADP [cytosol] + Cys Gly [cytosol] + H+ [cytosol] + Phosphate [cytosol]
   Genes: dppA [YPO4003] and dppB [YPO4002] and dppC [YPO4001] and dppD [YPO4000] and dppF [YPO3999]

193. Choline transport via diffusion (extracellular to periplasm) (CHLtex)
   Choline [extracellular space] ⇌ Choline [periplasm]
   Genes: ompC [YPO1222]

194. Choline transport via proton symport (periplasm) (CHLt2pp)
   Choline [periplasm] + H+ [periplasm] → Choline [cytosol] + H+ [cytosol]
   Genes: betT [YPO1168] or YPO2494

195. Cytidine transport via diffusion (extracellular to periplasm) (CYTDtex)
   Cytidine [extracellular space] ⇌ Cytidine [periplasm]
   Genes: ompC [YPO1222]

196. Cytidine transport in via proton symport (periplasm) (CYTDt2pp_copy1)
   Cytidine [periplasm] + H+ [periplasm] → Cytidine [cytosol] + H+ [cytosol]
   Genes: cru [YPO2983]

197. Cytidine transport in via proton symport (periplasm) (CYTDt2pp_copy2)
   Cytidine [periplasm] + H+ [periplasm] ⇌ Cytidine [cytosol] + H+ [cytosol]

198. Citrate transport via diffusion (extracellular to periplasm) (CITtex)
   Citrate [extracellular space] ⇌ Citrate [periplasm]
   Genes: ompC [YPO1222]

199. Citrate transport via succinate antiport (periplasm) (CITt7pp)
   Citrate [periplasm] + Succinate [cytosol] → Citrate [cytosol] + Succinate [periplasm]

200. Tartrate/succinate antiporter (periplasm) (TARTRt7pp)
   Succinate [cytosol] + L-tartrate [periplasm] ⇌ Succinate [periplasm] + L-tartrate [cytosol]

201. Succinate transport via proton symport (2 H) (periplasm) (SUCCt2_2pp)
   2 H+ [periplasm] + Succinate [periplasm] → 2 H+ [cytosol] + Succinate [cytosol]
   Genes: dctA [YPO3992]

202. Succinate:fumarate antiporter (periplasm) (SUCFUMtpp)
   Fumarate [periplasm] + Succinate [cytosol] ⇌ Fumarate [cytosol] + Succinate [periplasm]
   Genes: dcuA [YPO0347]

203. Succintate transport via proton symport (3 H) (periplasm) (SUCCt2_3pp)
   3 H+ [periplasm] + Succinate [periplasm] → 3 H+ [cytosol] + Succinate [cytosol]
   Genes: dcuA [YPO0347]

204. Succinate transport out via proton antiport (periplasm) (SUCCt3pp)
   H+ [periplasm] + Succinate [cytosol] → H+ [cytosol] + Succinate [periplasm]

205. Succinate transport via diffusion (extracellular to periplasm) (SUCCtex)
   Succinate [extracellular space] ⇌ Succinate [periplasm]
   Genes: ompC [YPO1222]

206. Deoxyadenosine transport via diffusion (extracellular to periplasm) (DADNtex)
   Deoxyadenosine [extracellular space] ⇌ Deoxyadenosine [periplasm]

207. Deoxyadenosine transport in via proton symport (periplasm) (DADNt2pp)
   Deoxyadenosine [periplasm] + H+ [periplasm] → Deoxyadenosine [cytosol] + H+ [cytosol]
   Genes: cru [YPO2983]

208. 2-Acyl-sn-glycero-3-phosphoglycerol (n-C12:0) transporter via facilitated diffusion (periplasm) (2AGPG120tipp)
   2-Acyl-sn-glycero-3-phosphoglycerol (n-C12:0) [periplasm] → 2-Acyl-sn-glycero-3-phosphoglycerol (n-C12:0) [cytosol]
   Genes: ygeD [YPO0792]

209. 2-Acyl-sn-glycero-3-phosphoglycerol (n-C14:0) transporter via facilitated diffusion (periplasm) (2AGPG140tipp)
   2-Acyl-sn-glycero-3-phosphoglycerol (n-C14:0) [periplasm] → 2-Acyl-sn-glycero-3-phosphoglycerol (n-C14:0) [cytosol]
   Genes: ygeD [YPO0792]

210. Chloride (Cl-1) transport via diffusion (extracellular to periplasm) (CLtex)
   Chloride [extracellular space] ⇌ Chloride [periplasm]
   Genes: ompC [YPO1222]

211. Chloride transport out via proton antiport (2:1) (periplasm) (CLt3_2pp)
   2 Chloride [periplasm] + H+ [cytosol] → 2 Chloride [cytosol] + H+ [periplasm]
   Genes: yadQ [YPO3388]

212. CMP transport via diffusion (extracellular to periplasm) (CMPtex)
   CMP [extracellular space] ⇌ CMP [periplasm]
   Genes: ompC [YPO1222]

213. 2-Acyl-sn-glycero-3-phosphoglycerol (n-C14:1) transporter via facilitated diffusion (periplasm) (2AGPG141tipp)
   2-Acyl-sn-glycero-3-phosphoglycerol (n-C14:1) [periplasm] → 2-Acyl-sn-glycero-3-phosphoglycerol (n-C14:1) [cytosol]
   Genes: ygeD [YPO0792]

214. D-Alanine transport via diffusion (extracellular to periplasm) (DALAtex)
   D-Alanine [extracellular space] ⇌ D-Alanine [periplasm]
   Genes: ompC [YPO1222]

215. D-alanine transport in via proton symport (periplasm) (DALAt2pp)
   D-Alanine [periplasm] + H+ [periplasm] → D-Alanine [cytosol] + H+ [cytosol]
   Genes: YPO3854

216. DAMP transport via diffusion (extracellular to periplasm) (DAMPtex)
   DAMP [extracellular space] ⇌ DAMP [periplasm]
   Genes: ompC [YPO1222]

217. 1,5-Diaminopentane transport via diffusion (extracellular to periplasm) (DAPtex)
   1,5-Diaminopentane [extracellular space] ⇌ 1,5-Diaminopentane [periplasm]
   Genes: ompC [YPO1222]

218. CO2 transport via diffusion (extracellular to periplasm) (CO2tex)
   CO2 [extracellular space] ⇌ CO2 [periplasm]
   Genes: ompC [YPO1222]

219. CO2 transporter via diffusion (periplasm) (CO2tpp)
   CO2 [periplasm] ⇌ CO2 [cytosol]

220. Cobalt (Co+2) transport via diffusion (extracellular to periplasm) (COBALT2tex)
   Co2+ [extracellular space] ⇌ Co2+ [periplasm]
   Genes: ompC [YPO1222]

221. Cobalt transport in via permease (no H+) (COBALT2tpp)
   Co2+ [periplasm] → Co2+ [cytosol]
   Genes: corA [YPO3837]

222. Cobalt (Co+2) ABC transporter (periplasm) (COBALT2abcpp)
   ATP [cytosol] + Co2+ [cytosol] + H2O [cytosol] → ADP [cytosol] + Co2+ [periplasm] + H+ [cytosol] + Phosphate [cytosol]
   Genes: zntA [YPO3820]

223. Cobalt (Co+2) transport out via proton antiport (periplasm) (COBALT2t3pp)
   Co2+ [cytosol] + H+ [periplasm] → Co2+ [periplasm] + H+ [cytosol]
   Genes: YPO1129

224. Decanoate transport via diffusion (extracellular to periplasm) (DCAtex)
   Decanoate (n-C10:0) [extracellular space] ⇌ Decanoate (n-C10:0) [periplasm]
   Genes: ompC [YPO1222]

225. Fatty-acid-CoA ligase (decanoate transport via vectoral Co-A coupling) (FACOAL100t2pp)
   ATP [cytosol] + CoA [cytosol] + Decanoate (n-C10:0) [periplasm] + H+ [periplasm] → AMP [cytosol] + Decanoyl-CoA (n-C10:0CoA) [cytosol] + H+ [cytosol] + Diphosphate [cytosol]
   Genes: fadD [YPO2074]

226. 2-Acyl-sn-glycero-3-phosphoglycerol (n-C16:0) transporter via facilitated diffusion (periplasm) (2AGPG160tipp)
   2-Acyl-sn-glycero-3-phosphoglycerol (n-C16:0) [periplasm] → 2-Acyl-sn-glycero-3-phosphoglycerol (n-C16:0) [cytosol]
   Genes: ygeD [YPO0792]

227. DCMP transport via diffusion (extracellular to periplasm) (DCMPtex)
   DCMP [extracellular space] ⇌ DCMP [periplasm]
   Genes: ompC [YPO1222]

228. 2-Acyl-sn-glycero-3-phosphoglycerol (n-C16:1) transporter via facilitated diffusion (periplasm) (2AGPG161tipp)
   2-Acyl-sn-glycero-3-phosphoglycerol (n-C16:1) [periplasm] → 2-Acyl-sn-glycero-3-phosphoglycerol (n-C16:1) [cytosol]
   Genes: ygeD [YPO0792]

229. Deoxycytidine transport via diffusion (extracellular to periplasm) (DCYTtex)
   Deoxycytidine [extracellular space] ⇌ Deoxycytidine [periplasm]

230. Deoxycytidine transport in via proton symport (periplasm) (DCYTt2pp)
   Deoxycytidine [periplasm] + H+ [periplasm] → Deoxycytidine [cytosol] + H+ [cytosol]
   Genes: cru [YPO2983]

231. Fatty acid (dodecanoate) transport via facilitated irreversible diffusion (extracellular to periplasm) (DDCAtexi)
   Dodecanoate (n-C12:0) [extracellular space] → Dodecanoate (n-C12:0) [periplasm]
   Genes: fadL [YPO2744]

232. Fatty-acid-CoA ligase (dodecanoate transport via vectoral Co-A coupling) (FACOAL120t2pp)
   ATP [cytosol] + CoA [cytosol] + Dodecanoate (n-C12:0) [periplasm] + H+ [periplasm] → AMP [cytosol] + Dodecanoyl-CoA (n-C12:0CoA) [cytosol] + H+ [cytosol] + Diphosphate [cytosol]
   Genes: fadD [YPO2074]

233. Fe-enterobactin transport via ton system (extracellular) (FEENTERtonex)
   Fe-enterobactin [extracellular space] + H+ [periplasm] → Fe-enterobactin [periplasm] + H+ [cytosol]
   Genes: tonB [YPO2193] and YPO0683 and YPO0682

234. Fe-enterobactin transport via ABC system (periplasm) (FEENTERabcpp), EC 3.6.3.34
   ATP [cytosol] + Fe-enterobactin [periplasm] + H2O [cytosol] → ADP [cytosol] + Fe-enterobactin [cytosol] + H+ [cytosol] + Phosphate [cytosol]

235. DIMP transport via diffusion (extracellular to periplasm) (DIMPtex)
   DIMP C10H12N4O7P [extracellular space] ⇌ DIMP C10H12N4O7P [periplasm]
   Genes: ompC [YPO1222]

236. Deoxyinosine transport via diffusion (extracellular to periplasm) (DINStex)
   Deoxyinosine [extracellular space] ⇌ Deoxyinosine [periplasm]
   Genes: ompC [YPO1222]

237. Deoxyinosine transport in via proton symport (periplasm) (DINSt2pp)
   Deoxyinosine [periplasm] + H+ [periplasm] → Deoxyinosine [cytosol] + H+ [cytosol]

238. Ethanolamine transport via diffusion (extracellular) (ETHAtex)
   Ethanolamine [extracellular space] ⇌ Ethanolamine [periplasm]
   Genes: ompC [YPO1222]

239. Ethanolamine transport in via proton symport (ETHAt2pp)
   Ethanolamine [periplasm] + H+ [periplasm] → Ethanolamine [cytosol] + H+ [cytosol]

240. Ethanesulfonate transport via diffusion (extracellular to periplasm) (ETHSO3tex)
   Ethanesulfonate [extracellular space] ⇌ Ethanesulfonate [periplasm]
   Genes: ompC [YPO1222]

241. Ethanesulfonate transport via ABC system (periplasm) (ETHSO3abcpp)
   ATP [cytosol] + Ethanesulfonate [periplasm] + H2O [cytosol] → ADP [cytosol] + Ethanesulfonate [cytosol] + H+ [cytosol] + Phosphate [cytosol]
   Genes: ssuA [YPO3624] and ssuB [YPO3627] and ssuC [YPO3626]

242. Ethanol transport via diffusion (extracellular to periplasm) (ETOHtex)
   Ethanol [extracellular space] ⇌ Ethanol [periplasm]
   Genes: ompC [YPO1222]

243. Ethanol reversible transport via proton symport (periplasm) (ETOHt2rpp)
   Ethanol [periplasm] + H+ [periplasm] ⇌ Ethanol [cytosol] + H+ [cytosol]

244. Fructose 6-phosphate transport via diffusion (extracellular to periplasm) (F6Ptex)
   D-Fructose 6-phosphate [extracellular space] ⇌ D-Fructose 6-phosphate [periplasm]
   Genes: ompC [YPO1222]

245. D-lactate transport via diffusion (extracellular to periplasm) (D_LACtex)
   D-Lactate [extracellular space] ⇌ D-Lactate [periplasm]
   Genes: ompC [YPO1222]

246. D-lactate transport via proton symport (periplasm) (D_LACt2pp)
   H+ [periplasm] + D-Lactate [periplasm] ⇌ H+ [cytosol] + D-Lactate [cytosol]